Miscellaneous in Lactococcus garvieae 21881
Subsystem of AGORA2 Lactococcus garvieae 21881, a genome-scale metabolic model of Lactococcus garvieae 21881, version 2.01. It holds 8 reactions and 12 genes.
Reactions are grouped by the subsystem they have in other AGORA2 strains.

1. Amide hydrolase
   Amide + H2O ⇌ R total + Ammonium  (cytoplasm)
   Genes: LG21881_RS0108805 or LG21881_RS0104745 or WP_050810959.1

2. D-Glyceraldehyde 3-phosphate phosphatase
   L-arginine + Glyceraldehyde 3-phosphate ⇌ H+ + L-N2-(2-Carboxyethyl)arginine + phosphate  (cytoplasm)
   Genes: WP_019292629.1 or LG21881_RS0109435 or LG21881_RS0107070 or WP_019292258.1

3. alcohol:NAD+ oxidoreductase
   2-Hydroxymethylnaphthalene + NAD+ ⇌ 2-Naphthaldehyde + H+ + NADH  (cytoplasm)
   Genes: WP_034999378.1 or WP_029346059.1 or LG21881_RS0104475

4. alcohol:NAD+ oxidoreductase
   1-Hydroxymethylnaphthalene + NAD+ ⇌ 1-Naphthaldehyde + H+ + NADH  (cytoplasm)
   Genes: WP_029346059.1 or WP_034999378.1 or LG21881_RS0104475

5. primary_alcohol:NAD+ oxidoreductase
   Primary alcohol + NAD+ ⇌ Aldehyde + H+ + NADH  (cytoplasm)
   Genes: WP_034999378.1 or WP_029346059.1 or LG21881_RS0104475

6. Secondary_alcohol:NAD+ oxidoreductase
   Secondary alcohol + NAD+ ⇌ H+ + Ketone + NADH  (cytoplasm)
   Genes: LG21881_RS0104475 or WP_034999378.1 or WP_029346059.1

7. CTP:D-Tagatose 6-Phosphate 1-Phosphotransferase
   D-tagatofuranose 6-phosphate(2-) + CTP ⇌ D-tagatofuranose 1,6-bisphosphate(4-) + CDP + H+  (cytoplasm)
   Genes: LG21881_RS0102845 or LG21881_RS0108415
   MetaNetX MNXR105355

8. ITP:D-Tagatose 6-Phosphate 1-Phosphotransferase
   D-tagatofuranose 6-phosphate(2-) + ITP(3-) ⇌ D-tagatofuranose 1,6-bisphosphate(4-) + H+ + IDP(3-)  (cytoplasm)
   Genes: LG21881_RS0102845 or LG21881_RS0108415
   MetaNetX MNXR105356